Pentose phosphate pathway in an organism or community that the file does not name
Subsystem of Pseudomonas_E_qingdaonensis_S29_bc29_testmultiplegenomes (TheMEMOLab/SalmonMicrobialGenomeAtlas_SMGA), a genome-scale metabolic model of an organism or community that the file does not name. It holds 15 reactions and 17 genes.
The model file names no subsystems; reactions are grouped by the subsystem or pathway that their identifiers have in BiGG, VMH, KEGG or MetaCyc, so a group may be only a fragment of its pathway.

- ATP + D-Ribose → H+ + ADP + Alpha-D-Ribose 5-phosphate in the cytosol. ATP D ribose 5 phosphotransferase (EC 2.7.1.15), encoded by Pseudomonas_E_qingdaonensis_S29_bc29__testmultiplegenomes.RAST.CDS.744.
- ATP + Alpha-D-Ribose 5-phosphate ⇌ H+ + AMP + 5-Phospho-alpha-D-ribose 1-diphosphate in the cytosol. ATP D ribose 5 phosphate diphosphotransferase (EC 2.7.6.1), encoded by Pseudomonas_E_qingdaonensis_S29_bc29__testmultiplegenomes.RAST.CDS.3831.
- Alpha-D-Ribose 5-phosphate ⇌ D-Ribulose 5-phosphate in the cytosol. D ribose 5 phosphate aldose ketose isomerase (EC 5.3.1.6), encoded by Pseudomonas_E_qingdaonensis_S29_bc29__testmultiplegenomes.RAST.CDS.5193.
- D-Ribulose 5-phosphate ⇌ D-Xylulose 5-phosphate in the cytosol. D Ribulose 5 phosphate 3 epimerase (EC 5.1.3.1), encoded by Pseudomonas_E_qingdaonensis_S29_bc29__testmultiplegenomes.RAST.CDS.1186 or Pseudomonas_E_qingdaonensis_S29_bc29__testmultiplegenomes.RAST.CDS.5469.
- Glyceraldehyde 3-phosphate + Sedoheptulose 7-phosphate ⇌ Alpha-D-Ribose 5-phosphate + D-Xylulose 5-phosphate in the cytosol. Sedoheptulose 7 phosphate D glyceraldehyde 3 phosphate glycolaldehyde transferase (EC 2.2.1.1), encoded by Pseudomonas_E_qingdaonensis_S29_bc29__testmultiplegenomes.RAST.CDS.4277 or Pseudomonas_E_qingdaonensis_S29_bc29__testmultiplegenomes.RAST.CDS.4276.
- ATP + D-Gluconate → H+ + ADP + 6-Phospho-D-gluconate in the cytosol. ATP D Gluconate 6 phosphotransferase (EC 2.7.1.12), encoded by Pseudomonas_E_qingdaonensis_S29_bc29__testmultiplegenomes.RAST.CDS.1555.
- NADP+ + 6-Phospho-D-gluconate → CO2 + NADPH + D-Ribulose 5-phosphate in the cytosol. 6 phospho D gluconate NADP plus 2 oxidoreductase decarboxylating (EC 1.1.1.351, 1.1.1.44), encoded by Pseudomonas_E_qingdaonensis_S29_bc29__testmultiplegenomes.RAST.CDS.1159 or Pseudomonas_E_qingdaonensis_S29_bc29__testmultiplegenomes.RAST.CDS.1159.
- 6-Phospho-D-gluconate → H2O + 2-Dehydro-3-deoxy-D-gluconate 6-phosphate in the cytosol. 6 Phospho D gluconate hydro lyase2 dehydro 3 deoxy 6 phospho D gluconate forming (EC 4.2.1.12), encoded by Pseudomonas_E_qingdaonensis_S29_bc29__testmultiplegenomes.RAST.CDS.3473 or Pseudomonas_E_qingdaonensis_S29_bc29__testmultiplegenomes.RAST.CDS.3474.
- 2-Dehydro-3-deoxy-D-gluconate 6-phosphate → Pyruvate + Glyceraldehyde 3-phosphate in the cytosol. 2 dehydro 3 deoxy D gluconate 6 phosphate D glyceraldehyde 3 phosphate lyase (EC 4.1.2.-, 4.1.2.14), encoded by Pseudomonas_E_qingdaonensis_S29_bc29__testmultiplegenomes.RAST.CDS.3458.
- Glyceraldehyde 3-phosphate + Sedoheptulose 7-phosphate ⇌ D-Fructose 6-phosphate + D-Erythrose 4-phosphate in the cytosol. sedoheptulose 7 phosphate D glyceraldehyde 3 phosphate glyceronetransferase (EC 2.2.1.2), encoded by Pseudomonas_E_qingdaonensis_S29_bc29__testmultiplegenomes.RAST.CDS.634.
- 6-Phospho-D-gluconate → H2O + 2-Dehydro-3-deoxy-D-galactonate 6-phosphate in the cytosol. 6 Phospho D gluconate hydro lyase2 dehydro 3 deoxy 6 phospho D gluconate forming (EC 4.2.1.12), encoded by Pseudomonas_E_qingdaonensis_S29_bc29__testmultiplegenomes.RAST.CDS.3473 or Pseudomonas_E_qingdaonensis_S29_bc29__testmultiplegenomes.RAST.CDS.3474.
- H2O + 6-phospho-D-glucono-1,5-lactone → H+ + 6-Phospho-D-gluconate in the cytosol. 6 Phospho D glucono 1 5 lactone lactonohydrolase (EC 3.1.1.31), encoded by Pseudomonas_E_qingdaonensis_S29_bc29__testmultiplegenomes.RAST.CDS.3459 or Pseudomonas_E_qingdaonensis_S29_bc29__testmultiplegenomes.RAST.CDS.505.
- H+ + ADP + 2-Deoxy-D-ribose 5-phosphate ⇌ ATP + Deoxyribose in the cytosol. R02750 (EC 2.7.1.15), encoded by Pseudomonas_E_qingdaonensis_S29_bc29__testmultiplegenomes.RAST.CDS.744.
- ATP + D-Ribose 1,5-bisphosphate → H+ + ADP + 5-Phospho-alpha-D-ribose 1-diphosphate in the cytosol. ATP ribose 1 5 bisphosphate phosphotransferase (EC 2.7.4.23), encoded by Pseudomonas_E_qingdaonensis_S29_bc29__testmultiplegenomes.RAST.CDS.2906.
- ATP + glyc_R → H+ + ADP + D-Glycerate 2-phosphate in the cytosol. ATP R glycerate 2 phosphotransferase (EC 2.7.1.-, 2.7.1.165, 2.7.1.31), encoded by Pseudomonas_E_qingdaonensis_S29_bc29__testmultiplegenomes.RAST.CDS.2761.

Genes: Pseudomonas_E_qingdaonensis_S29_bc29__testmultiplegenomes.RAST.CDS.3831, Pseudomonas_E_qingdaonensis_S29_bc29__testmultiplegenomes.RAST.CDS.744, Pseudomonas_E_qingdaonensis_S29_bc29__testmultiplegenomes.RAST.CDS.5193, Pseudomonas_E_qingdaonensis_S29_bc29__testmultiplegenomes.RAST.CDS.1159, Pseudomonas_E_qingdaonensis_S29_bc29__testmultiplegenomes.RAST.CDS.1186, Pseudomonas_E_qingdaonensis_S29_bc29__testmultiplegenomes.RAST.CDS.5469, Pseudomonas_E_qingdaonensis_S29_bc29__testmultiplegenomes.RAST.CDS.4277, Pseudomonas_E_qingdaonensis_S29_bc29__testmultiplegenomes.RAST.CDS.4276, Pseudomonas_E_qingdaonensis_S29_bc29__testmultiplegenomes.RAST.CDS.1555, Pseudomonas_E_qingdaonensis_S29_bc29__testmultiplegenomes.RAST.CDS.634, Pseudomonas_E_qingdaonensis_S29_bc29__testmultiplegenomes.RAST.CDS.3459, Pseudomonas_E_qingdaonensis_S29_bc29__testmultiplegenomes.RAST.CDS.505, Pseudomonas_E_qingdaonensis_S29_bc29__testmultiplegenomes.RAST.CDS.3473, Pseudomonas_E_qingdaonensis_S29_bc29__testmultiplegenomes.RAST.CDS.3474, Pseudomonas_E_qingdaonensis_S29_bc29__testmultiplegenomes.RAST.CDS.3458, Pseudomonas_E_qingdaonensis_S29_bc29__testmultiplegenomes.RAST.CDS.2906, Pseudomonas_E_qingdaonensis_S29_bc29__testmultiplegenomes.RAST.CDS.2761